Butanoate metabolism in an organism or community that the file does not name
Subsystem of iSynCJ816_STAR (GabYvonDurocher/etcGEMs), a genome-scale metabolic model of an organism or community that the file does not name. It holds 3 reactions and 2 genes.
The model file names no subsystems; reactions are grouped by the subsystem or pathway that their identifiers have in BiGG, VMH, KEGG or MetaCyc, so a group may be only a fragment of its pathway.

reaction | equation | compartment | EC | gene rule | PMID
Butyryl-coA reductase (NADH) | Butanoyl-CoA (butyryl-CoA) [cytosol] + Nicotinamide adenine dinucleotide - reduced [cytosol] + H+ [cytosol] + 0.00403585 prot_pool pseudometabolite for unmeasured proteins [autoPACMEN] => Coenzyme A [cytosol] + Butyraldehyde [cytosol] + Nicotinamide adenine dinucleotide [cytosol] | several | 1.2.1.10, 1.2.1.57, 1.2.1.87 | Q9ANR5_CLOAT | - Closed in the default model.
Butanol synthase (Aldehyde-alcohol dehydrogenase) | Butyraldehyde [cytosol] + Nicotinamide adenine dinucleotide - reduced [cytosol] + H+ [cytosol] + 0.00403585 prot_pool pseudometabolite for unmeasured proteins [autoPACMEN] + Coenzyme A [cytosol] => Butanol [cytosol] + Nicotinamide adenine dinucleotide [cytosol] | several | 1.1.1, 1.1.1.- | Q9ANR5_CLOAT | - Closed in the default model.
R R butanediol dehydrogenase | (S)-2-Acetolactate [cytosol] + Nicotinamide adenine dinucleotide - reduced [cytosol] + H+ [cytosol] + 4.58274e-06 prot_pool pseudometabolite for unmeasured proteins [autoPACMEN] => Butane-2,3-diol [cytosol] + Nicotinamide adenine dinucleotide [cytosol] | several | 1.1.1.4 | A0A1V0NF97_LACLL | -

Genes: Q9ANR5_CLOAT, A0A1V0NF97_LACLL